Limonene and pinene degradation in Vibrio fischeri (strain MJ11)
Subsystem of Path2Models BMID000000140554, a genome-scale metabolic model of Vibrio fischeri (strain MJ11). It holds 2 reactions and 2 genes.
The model assigns no subsystems; reactions are grouped by the KEGG pathway of their KEGG reaction, so a group may be only a fragment of its pathway. Arrows are two-way because the pipeline did not curate directions.

1. trans-2-Methyl-5-isopropylhexa-2,5-dienoyl-CoA hydro-lyase, EC 4.2.1.17
   3-Hydroxy-2,6-dimethyl-5-methylene-heptanoyl-CoA <-> trans-2-Methyl-5-isopropylhexa-2,5-dienoyl-CoA + H2O  (intracellular)
   Genes: VFMJ11_0024 or VFMJ11_1943

2. cis-2-Methyl-5-isopropylhexa-2,5-dienoyl-CoA hydro-lyase, EC 4.2.1.17
   3-Hydroxy-2,6-dimethyl-5-methylene-heptanoyl-CoA <-> cis-2-Methyl-5-isopropylhexa-2,5-dienoyl-CoA + H2O  (intracellular)
   Genes: VFMJ11_0024 or VFMJ11_1943